A KEGG organism pathway
Organism: Limnohabitans sp. DCL3 (Prokaryotes > Bacteria > Betaproteobacteria > Limnohabitans)
The steps and any description are KEGG's general ones. This genome's genes are matched to them by orthology.
Only part of this genome's gene assignments is listed here.

Reactions
Urea => CO2. Urea + H2O <=> CO2 + 2 Ammonia (R00131, EC 3.5.1.5). Catalysed by urease subunit alpha: ureC (ACHEXK_10800).
Urea => HCO3-. Urea + 2 H2O <=> HCO3- + 2 Ammonia (R13420, EC 3.5.1.5). Catalysed by urease subunit alpha: ureC.

The pathway described above: Atrazine degradation - Limnohabitans sp. DCL3
KEGG pathway lik00791
Class: Metabolism > Xenobiotics biodegradation and metabolism
